CoA synthesis in Lactobacillus gasseri 202 4
Subsystem of AGORA2 Lactobacillus gasseri 202 4, a genome-scale metabolic model of Lactobacillus gasseri 202 4, version 2.01. It holds 8 reactions and 6 genes.
Reactions are grouped by the subsystem they have in other AGORA2 strains.

reaction | equation | compartment | EC | gene rule | PMID
acyl-carrier protein synthase | apoprotein + CoA → acyl carrier protein + H+ + adenosine 3,5-bismonophosphate(4-) | cytoplasm | 2.7.8.7 | HMPREF0890_RS05070 | -
Pantothenate Kinase | ATP + (R)-Pantothenate → D-4-Phosphopantothenate + ADP + H+ | cytoplasm | 2.7.1.33 | 630527.3.753_7.peg | -
Phosphopantothenate-Cysteine Ligase | D-4-Phosphopantothenate + ATP + L-cysteine → N-((R)-4-Phosphopantothenoyl)-L-cysteine + AMP + H+ + Diphosphate | cytoplasm | 6.3.2.-, 6.3.2.5 | HMPREF0890_RS05595 | -
Phosphopantothenoylcysteine Decarboxylase | N-((R)-4-Phosphopantothenoyl)-L-cysteine + H+ → CO2 + Pantetheine 4-phosphate | cytoplasm | 4.1.1.36 | 630527.3.1103.peg | -
Phosphopantetheine Adenylyltransferase (Ec 2.7.7.3) | ATP + H+ + Pantetheine 4-phosphate → Dephospho-CoA + Diphosphate | cytoplasm | - | 630527.3.912_15.peg | -
Dephospho Coenzyme A Kinase | ATP + Dephospho-CoA → ADP + CoA + H+ | cytoplasm | 2.7.1.24 | 630527.3.1220_12.peg | -
ATP:Pantothenate 4-Phosphotransferase | ATP + pantetheine ⇌ ADP + H+ + Pantetheine 4-phosphate | cytoplasm | 2.7.1.33 | 630527.3.753_7.peg | -
(R)-4-Phosphopantothenate:L-Cysteine Ligase Ec:6.3.2.5 | D-4-Phosphopantothenate + CTP + L-cysteine → N-((R)-4-Phosphopantothenoyl)-L-cysteine + CMP + H+ + Diphosphate | cytoplasm | 6.3.2.5 | 630527.3.1103.peg | -

Genes: HMPREF0890_RS05070, 630527.3.1220_12.peg, 630527.3.753_7.peg, 630527.3.1103.peg, HMPREF0890_RS05595, 630527.3.912_15.peg